Metabolic pathways - Arcobacter acticola (part 1 of 6)
KEGG pathway paco01100
Organism: Arcobacter acticola (Prokaryotes > Bacteria > Campylobacterota > Arcobacter)
Projected from a reference pathway through KEGG orthologs, so not all of it need apply to this organism.
Class: Pathway map

Fatty acid biosynthesis, elongation (module M00083, complete in this genome):
1) Acetyl-[acyl-carrier protein] + Malonyl-[acyl-carrier protein] <=> Acetoacetyl-[acp]. Acetyl-[acyl-carrier protein] + Malonyl-[acyl-carrier protein] <=> Acetoacetyl-[acp] + CO2 + Acyl-carrier protein (R04355, EC 2.3.1.179). Catalysed by 3-oxoacyl-[acyl-carrier-protein] synthase II: fabF (AACT_2663).
2) Acetoacetyl-[acp] <=> (3R)-3-Hydroxybutanoyl-[acyl-carrier protein]. (3R)-3-Hydroxybutanoyl-[acyl-carrier protein] + NADP+ <=> Acetoacetyl-[acp] + NADPH + H+ (R04533, EC 1.1.1.100). Catalysed by 3-oxoacyl-[acyl-carrier protein] reductase: fabG (AACT_2661).
3) (3R)-3-Hydroxybutanoyl-[acyl-carrier protein] <=> But-2-enoyl-[acyl-carrier protein]. (3R)-3-Hydroxybutanoyl-[acyl-carrier protein] <=> But-2-enoyl-[acyl-carrier protein] + H2O (R04428, EC 4.2.1.59). Catalysed by 3-hydroxyacyl-[acyl-carrier-protein] dehydratase: fabZ (AACT_2876).
4) But-2-enoyl-[acyl-carrier protein] <=> Butyryl-[acp]. Butyryl-[acp] + NAD+ <=> But-2-enoyl-[acyl-carrier protein] + NADH + H+ (R04429, EC 1.3.1.9). Catalysed by enoyl-[acyl-carrier protein] reductase I: fabI (AACT_2726). Alternatively: Butyryl-[acp] + NADP+ <=> But-2-enoyl-[acyl-carrier protein] + NADPH + H+ (R04430, EC 1.3.1.10). Catalysed by enoyl-[acyl-carrier protein] reductase I: fabI.
5) Butyryl-[acp] + Malonyl-[acyl-carrier protein] <=> 3-Oxohexanoyl-[acp]. Butyryl-[acp] + Malonyl-[acyl-carrier protein] <=> 3-Oxohexanoyl-[acp] + CO2 + Acyl-carrier protein (R04952, EC 2.3.1.179). Catalysed by 3-oxoacyl-[acyl-carrier-protein] synthase II: fabF.
6) 3-Oxohexanoyl-[acp] <=> (3R)-3-Hydroxyhexanoyl-[acyl-carrier protein]. (3R)-3-Hydroxyhexanoyl-[acyl-carrier protein] + NADP+ <=> 3-Oxohexanoyl-[acp] + NADPH + H+ (R04953, EC 1.1.1.100). Catalysed by 3-oxoacyl-[acyl-carrier protein] reductase: fabG.
7) (3R)-3-Hydroxyhexanoyl-[acyl-carrier protein] <=> trans-Hex-2-enoyl-[acp]. (3R)-3-Hydroxyhexanoyl-[acyl-carrier protein] <=> trans-Hex-2-enoyl-[acp] + H2O (R04954, EC 4.2.1.59). Catalysed by 3-hydroxyacyl-[acyl-carrier-protein] dehydratase: fabZ.
8) trans-Hex-2-enoyl-[acp] <=> Hexanoyl-[acp]. Hexanoyl-[acp] + NAD+ <=> trans-Hex-2-enoyl-[acp] + NADH + H+ (R04955, EC 1.3.1.9). Catalysed by enoyl-[acyl-carrier protein] reductase I: fabI. Alternatively: Hexanoyl-[acp] + NADP+ <=> trans-Hex-2-enoyl-[acp] + NADPH + H+ (R04956, EC 1.3.1.10). Catalysed by enoyl-[acyl-carrier protein] reductase I: fabI.
9) Hexanoyl-[acp] + Malonyl-[acyl-carrier protein] <=> 3-Oxooctanoyl-[acp]. Hexanoyl-[acp] + Malonyl-[acyl-carrier protein] <=> 3-Oxooctanoyl-[acp] + CO2 + Acyl-carrier protein (R04957, EC 2.3.1.179). Catalysed by 3-oxoacyl-[acyl-carrier-protein] synthase II: fabF.
10) 3-Oxooctanoyl-[acp] <=> (3R)-3-Hydroxyoctanoyl-[acyl-carrier protein]. (3R)-3-Hydroxyoctanoyl-[acyl-carrier protein] + NADP+ <=> 3-Oxooctanoyl-[acp] + NADPH + H+ (R04536, EC 1.1.1.100). Catalysed by 3-oxoacyl-[acyl-carrier protein] reductase: fabG.
11) (3R)-3-Hydroxyoctanoyl-[acyl-carrier protein] <=> trans-Oct-2-enoyl-[acp]. (3R)-3-Hydroxyoctanoyl-[acyl-carrier protein] <=> trans-Oct-2-enoyl-[acp] + H2O (R04537, EC 4.2.1.59). Catalysed by 3-hydroxyacyl-[acyl-carrier-protein] dehydratase: fabZ.
12) trans-Oct-2-enoyl-[acp] <=> Octanoyl-[acp]. Octanoyl-[acp] + NAD+ <=> trans-Oct-2-enoyl-[acp] + NADH + H+ (R04958, EC 1.3.1.9). Catalysed by enoyl-[acyl-carrier protein] reductase I: fabI. Alternatively: Octanoyl-[acp] + NADP+ <=> trans-Oct-2-enoyl-[acp] + NADPH + H+ (R04959, EC 1.3.1.10). Catalysed by enoyl-[acyl-carrier protein] reductase I: fabI.
13) Octanoyl-[acp] + Malonyl-[acyl-carrier protein] <=> 3-Oxodecanoyl-[acp]. Octanoyl-[acp] + Malonyl-[acyl-carrier protein] <=> 3-Oxodecanoyl-[acp] + CO2 + Acyl-carrier protein (R04960, EC 2.3.1.179). Catalysed by 3-oxoacyl-[acyl-carrier-protein] synthase II: fabF.
14) 3-Oxodecanoyl-[acp] <=> (3R)-3-Hydroxydecanoyl-[acyl-carrier protein]. (3R)-3-Hydroxydecanoyl-[acyl-carrier protein] + NADP+ <=> 3-Oxodecanoyl-[acp] + NADPH (R04534, EC 1.1.1.100). Catalysed by 3-oxoacyl-[acyl-carrier protein] reductase: fabG.
15) (3R)-3-Hydroxydecanoyl-[acyl-carrier protein] <=> trans-Dec-2-enoyl-[acp]. (3R)-3-Hydroxydecanoyl-[acyl-carrier protein] <=> trans-Dec-2-enoyl-[acp] + H2O (R04535, EC 4.2.1.59). Catalysed by 3-hydroxyacyl-[acyl-carrier-protein] dehydratase: fabZ.
16) trans-Dec-2-enoyl-[acp] <=> Decanoyl-[acp]. Decanoyl-[acp] + NAD+ <=> trans-Dec-2-enoyl-[acp] + NADH + H+ (R04961, EC 1.3.1.9). Catalysed by enoyl-[acyl-carrier protein] reductase I: fabI. Alternatively: Decanoyl-[acp] + NADP+ <=> trans-Dec-2-enoyl-[acp] + NADPH + H+ (R04962, EC 1.3.1.10). Catalysed by enoyl-[acyl-carrier protein] reductase I: fabI.
17) Decanoyl-[acp] + Malonyl-[acyl-carrier protein] <=> 3-Oxododecanoyl-[acp]. Decanoyl-[acp] + Malonyl-[acyl-carrier protein] <=> 3-Oxododecanoyl-[acp] + CO2 + Acyl-carrier protein (R04963, EC 2.3.1.179). Catalysed by 3-oxoacyl-[acyl-carrier-protein] synthase II: fabF.
18) 3-Oxododecanoyl-[acp] <=> (3R)-3-Hydroxydodecanoyl-[acyl-carrier protein]. (3R)-3-Hydroxydodecanoyl-[acyl-carrier protein] + NADP+ <=> 3-Oxododecanoyl-[acp] + NADPH + H+ (R04964, EC 1.1.1.100). Catalysed by 3-oxoacyl-[acyl-carrier protein] reductase: fabG.
19) (3R)-3-Hydroxydodecanoyl-[acyl-carrier protein] <=> trans-Dodec-2-enoyl-[acp]. (3R)-3-Hydroxydodecanoyl-[acyl-carrier protein] <=> trans-Dodec-2-enoyl-[acp] + H2O (R04965, EC 4.2.1.59). Catalysed by 3-hydroxyacyl-[acyl-carrier-protein] dehydratase: fabZ.
20) trans-Dodec-2-enoyl-[acp] <=> Dodecanoyl-[acyl-carrier protein]. Dodecanoyl-[acyl-carrier protein] + NAD+ <=> trans-Dodec-2-enoyl-[acp] + NADH + H+ (R04724, EC 1.3.1.9). Catalysed by enoyl-[acyl-carrier protein] reductase I: fabI. Alternatively: Dodecanoyl-[acyl-carrier protein] + NADP+ <=> trans-Dodec-2-enoyl-[acp] + NADPH + H+ (R04725, EC 1.3.1.10). Catalysed by enoyl-[acyl-carrier protein] reductase I: fabI.
21) Dodecanoyl-[acyl-carrier protein] + Malonyl-[acyl-carrier protein] <=> 3-Oxotetradecanoyl-[acp]. Dodecanoyl-[acyl-carrier protein] + Malonyl-[acyl-carrier protein] <=> 3-Oxotetradecanoyl-[acp] + CO2 + Acyl-carrier protein (R04726, EC 2.3.1.179). Catalysed by 3-oxoacyl-[acyl-carrier-protein] synthase II: fabF.
22) 3-Oxotetradecanoyl-[acp] <=> (3R)-3-Hydroxytetradecanoyl-[acyl-carrier protein]. (3R)-3-Hydroxytetradecanoyl-[acyl-carrier protein] + NADP+ <=> 3-Oxotetradecanoyl-[acp] + NADPH + H+ (R04566, EC 1.1.1.100). Catalysed by 3-oxoacyl-[acyl-carrier protein] reductase: fabG.
23) (3R)-3-Hydroxytetradecanoyl-[acyl-carrier protein] <=> trans-Tetradec-2-enoyl-[acp]. (3R)-3-Hydroxytetradecanoyl-[acyl-carrier protein] <=> trans-Tetradec-2-enoyl-[acp] + H2O (R04568, EC 4.2.1.59). Catalysed by 3-hydroxyacyl-[acyl-carrier-protein] dehydratase: fabZ.
24) trans-Tetradec-2-enoyl-[acp] <=> Tetradecanoyl-[acp]. Tetradecanoyl-[acp] + NAD+ <=> trans-Tetradec-2-enoyl-[acp] + NADH + H+ (R04966, EC 1.3.1.9). Catalysed by enoyl-[acyl-carrier protein] reductase I: fabI. Alternatively: Tetradecanoyl-[acp] + NADP+ <=> trans-Tetradec-2-enoyl-[acp] + NADPH + H+ (R04967, EC 1.3.1.10). Catalysed by enoyl-[acyl-carrier protein] reductase I: fabI.
25) Tetradecanoyl-[acp] + Malonyl-[acyl-carrier protein] <=> 3-Oxohexadecanoyl-[acp]. Tetradecanoyl-[acp] + Malonyl-[acyl-carrier protein] <=> 3-Oxohexadecanoyl-[acp] + CO2 + Acyl-carrier protein (R04968, EC 2.3.1.179). Catalysed by 3-oxoacyl-[acyl-carrier-protein] synthase II: fabF.
26) 3-Oxohexadecanoyl-[acp] <=> (3R)-3-Hydroxypalmitoyl-[acyl-carrier protein]. (3R)-3-Hydroxypalmitoyl-[acyl-carrier protein] + NADP+ <=> 3-Oxohexadecanoyl-[acp] + NADPH + H+ (R04543, EC 1.1.1.100). Catalysed by 3-oxoacyl-[acyl-carrier protein] reductase: fabG.
27) (3R)-3-Hydroxypalmitoyl-[acyl-carrier protein] <=> trans-Hexadec-2-enoyl-[acp]. (3R)-3-Hydroxypalmitoyl-[acyl-carrier protein] <=> trans-Hexadec-2-enoyl-[acp] + H2O (R04544, EC 4.2.1.59). Catalysed by 3-hydroxyacyl-[acyl-carrier-protein] dehydratase: fabZ.
28) trans-Hexadec-2-enoyl-[acp] <=> Hexadecanoyl-[acp]. Hexadecanoyl-[acp] + NAD+ <=> trans-Hexadec-2-enoyl-[acp] + NADH + H+ (R04969, EC 1.3.1.9). Catalysed by enoyl-[acyl-carrier protein] reductase I: fabI. Alternatively: Hexadecanoyl-[acp] + NADP+ <=> trans-Hexadec-2-enoyl-[acp] + NADPH + H+ (R04970, EC 1.3.1.10). Catalysed by enoyl-[acyl-carrier protein] reductase I: fabI.

beta-Oxidation (module M00087, complete in this genome):
1) Palmitoyl-CoA <=> trans-Hexadec-2-enoyl-CoA. Palmitoyl-CoA + FAD <=> trans-Hexadec-2-enoyl-CoA + FADH2 (R01279, EC 1.3.99.-). Catalysed by acyl-CoA dehydrogenase: fadE (AACT_1929).
2) trans-Hexadec-2-enoyl-CoA <=> (S)-3-Hydroxyhexadecanoyl-CoA. (S)-3-Hydroxyhexadecanoyl-CoA <=> trans-Hexadec-2-enoyl-CoA + H2O (R04738, EC 4.2.1.17). Catalysed by 3-hydroxyacyl-CoA dehydrogenase / enoyl-CoA hydratase / 3-hydroxybutyryl-CoA epimerase: fadJ (AACT_1928).
3) (S)-3-Hydroxyhexadecanoyl-CoA <=> 3-Oxopalmitoyl-CoA. (S)-3-Hydroxyhexadecanoyl-CoA + NAD+ <=> 3-Oxopalmitoyl-CoA + NADH + H+ (R04737, EC 1.1.1.35). Catalysed by 3-hydroxyacyl-CoA dehydrogenase / enoyl-CoA hydratase / 3-hydroxybutyryl-CoA epimerase: fadJ.
4) 3-Oxopalmitoyl-CoA <=> Tetradecanoyl-CoA + Acetyl-CoA. Tetradecanoyl-CoA + Acetyl-CoA <=> CoA + 3-Oxopalmitoyl-CoA (R03991, EC 2.3.1.16). Catalysed by acetyl-CoA acyltransferase: fadI (AACT_1927).
5) Tetradecanoyl-CoA <=> trans-Tetradec-2-enoyl-CoA. Tetradecanoyl-CoA + FAD <=> trans-Tetradec-2-enoyl-CoA + FADH2 (R03990, EC 1.3.99.-). Catalysed by acyl-CoA dehydrogenase: fadE.
6) trans-Tetradec-2-enoyl-CoA <=> (S)-3-Hydroxytetradecanoyl-CoA. (S)-3-Hydroxytetradecanoyl-CoA <=> trans-Tetradec-2-enoyl-CoA + H2O (R04740, EC 4.2.1.17). Catalysed by 3-hydroxyacyl-CoA dehydrogenase / enoyl-CoA hydratase / 3-hydroxybutyryl-CoA epimerase: fadJ.
7) (S)-3-Hydroxytetradecanoyl-CoA <=> 3-Oxotetradecanoyl-CoA. (S)-3-Hydroxytetradecanoyl-CoA + NAD+ <=> 3-Oxotetradecanoyl-CoA + NADH (R04739, EC 1.1.1.35). Catalysed by 3-hydroxyacyl-CoA dehydrogenase / enoyl-CoA hydratase / 3-hydroxybutyryl-CoA epimerase: fadJ.
8) 3-Oxotetradecanoyl-CoA <=> Lauroyl-CoA + Acetyl-CoA. Lauroyl-CoA + Acetyl-CoA <=> CoA + 3-Oxotetradecanoyl-CoA (R03858, EC 2.3.1.16). Catalysed by acetyl-CoA acyltransferase: fadI.
9) Lauroyl-CoA <=> 2-trans-Dodecenoyl-CoA. Lauroyl-CoA + FAD <=> 2-trans-Dodecenoyl-CoA + FADH2 (R03857, EC 1.3.99.-). Catalysed by acyl-CoA dehydrogenase: fadE.
10) 2-trans-Dodecenoyl-CoA <=> (S)-3-Hydroxydodecanoyl-CoA. (S)-3-Hydroxydodecanoyl-CoA <=> 2-trans-Dodecenoyl-CoA + H2O (R04170, EC 4.2.1.17). Catalysed by 3-hydroxyacyl-CoA dehydrogenase / enoyl-CoA hydratase / 3-hydroxybutyryl-CoA epimerase: fadJ.
11) (S)-3-Hydroxydodecanoyl-CoA <=> 3-Oxododecanoyl-CoA. (S)-3-Hydroxydodecanoyl-CoA + NAD+ <=> 3-Oxododecanoyl-CoA + NADH + H+ (R04741, EC 1.1.1.35). Catalysed by 3-hydroxyacyl-CoA dehydrogenase / enoyl-CoA hydratase / 3-hydroxybutyryl-CoA epimerase: fadJ.
12) 3-Oxododecanoyl-CoA <=> Decanoyl-CoA + Acetyl-CoA. Decanoyl-CoA + Acetyl-CoA <=> CoA + 3-Oxododecanoyl-CoA (R04742, EC 2.3.1.16). Catalysed by acetyl-CoA acyltransferase: fadI.
13) Decanoyl-CoA <=> trans-Dec-2-enoyl-CoA. Decanoyl-CoA + FAD <=> trans-Dec-2-enoyl-CoA + FADH2 (R04754, EC 1.3.99.-). Catalysed by acyl-CoA dehydrogenase: fadE.
14) trans-Dec-2-enoyl-CoA <=> (S)-Hydroxydecanoyl-CoA. (S)-Hydroxydecanoyl-CoA <=> trans-Dec-2-enoyl-CoA + H2O (R04744, EC 4.2.1.17). Catalysed by 3-hydroxyacyl-CoA dehydrogenase / enoyl-CoA hydratase / 3-hydroxybutyryl-CoA epimerase: fadJ.
15) (S)-Hydroxydecanoyl-CoA <=> 3-Oxodecanoyl-CoA. Reaction R04743. No gene is listed for this step.
16) 3-Oxodecanoyl-CoA <=> Octanoyl-CoA + Acetyl-CoA. Octanoyl-CoA + Acetyl-CoA <=> CoA + 3-Oxodecanoyl-CoA (R03778, EC 2.3.1.16). Catalysed by acetyl-CoA acyltransferase: fadI.
17) Octanoyl-CoA <=> trans-Oct-2-enoyl-CoA. Octanoyl-CoA + FAD <=> trans-Oct-2-enoyl-CoA + FADH2 (R03777, EC 1.3.99.-). Catalysed by acyl-CoA dehydrogenase: fadE.
18) trans-Oct-2-enoyl-CoA <=> (S)-3-Hydroxyoctanoyl-CoA. (S)-3-Hydroxyoctanoyl-CoA <=> trans-Oct-2-enoyl-CoA + H2O (R04746, EC 4.2.1.17). Catalysed by 3-hydroxyacyl-CoA dehydrogenase / enoyl-CoA hydratase / 3-hydroxybutyryl-CoA epimerase: fadJ.
19) (S)-3-Hydroxyoctanoyl-CoA <=> 3-Oxooctanoyl-CoA. (S)-3-Hydroxyoctanoyl-CoA + NAD+ <=> 3-Oxooctanoyl-CoA + NADH + H+ (R04745, EC 1.1.1.35). Catalysed by 3-hydroxyacyl-CoA dehydrogenase / enoyl-CoA hydratase / 3-hydroxybutyryl-CoA epimerase: fadJ.
20) 3-Oxooctanoyl-CoA <=> Hexanoyl-CoA + Acetyl-CoA. Hexanoyl-CoA + Acetyl-CoA <=> CoA + 3-Oxooctanoyl-CoA (R04747, EC 2.3.1.16). Catalysed by acetyl-CoA acyltransferase: fadI.
21) Hexanoyl-CoA <=> trans-Hex-2-enoyl-CoA. Hexanoyl-CoA + FAD <=> trans-Hex-2-enoyl-CoA + FADH2 (R04751, EC 1.3.8.1, 1.3.99.-). Catalysed by butyryl-CoA dehydrogenase: AACT_0095; acyl-CoA dehydrogenase: fadE.
22) trans-Hex-2-enoyl-CoA <=> (S)-Hydroxyhexanoyl-CoA. (S)-Hydroxyhexanoyl-CoA <=> trans-Hex-2-enoyl-CoA + H2O (R04749, EC 4.2.1.17). Catalysed by 3-hydroxyacyl-CoA dehydrogenase / enoyl-CoA hydratase / 3-hydroxybutyryl-CoA epimerase: fadJ.
23) (S)-Hydroxyhexanoyl-CoA <=> 3-Oxohexanoyl-CoA. (S)-Hydroxyhexanoyl-CoA + NAD+ <=> 3-Oxohexanoyl-CoA + NADH + H+ (R04748, EC 1.1.1.35). Catalysed by 3-hydroxyacyl-CoA dehydrogenase / enoyl-CoA hydratase / 3-hydroxybutyryl-CoA epimerase: fadJ.
24) 3-Oxohexanoyl-CoA <=> Butanoyl-CoA + Acetyl-CoA. Acetyl-CoA + Butanoyl-CoA <=> CoA + 3-Oxohexanoyl-CoA (R01177, EC 2.3.1.16, 2.3.1.9). Catalysed by acetyl-CoA C-acetyltransferase: AACT_0105; acetyl-CoA acyltransferase: fadI.
25) Butanoyl-CoA <=> Crotonoyl-CoA. Butanoyl-CoA + FAD <=> FADH2 + Crotonoyl-CoA (R01175, EC 1.3.8.1, 1.3.99.-). Catalysed by butyryl-CoA dehydrogenase: AACT_0095; acyl-CoA dehydrogenase: fadE.
26) Crotonoyl-CoA <=> (S)-3-Hydroxybutanoyl-CoA. (S)-3-Hydroxybutanoyl-CoA <=> Crotonoyl-CoA + H2O (R03026, EC 4.2.1.17). Catalysed by 3-hydroxyacyl-CoA dehydrogenase / enoyl-CoA hydratase / 3-hydroxybutyryl-CoA epimerase: fadJ.
27) (S)-3-Hydroxybutanoyl-CoA <=> Acetoacetyl-CoA. (S)-3-Hydroxybutanoyl-CoA + NAD+ <=> Acetoacetyl-CoA + NADH + H+ (R01975, EC 1.1.1.35). Catalysed by 3-hydroxyacyl-CoA dehydrogenase / enoyl-CoA hydratase / 3-hydroxybutyryl-CoA epimerase: fadJ.
28) Acetoacetyl-CoA <=> Acetyl-CoA. 2 Acetyl-CoA <=> CoA + Acetoacetyl-CoA (R00238, EC 2.3.1.16, 2.3.1.9). Catalysed by acetyl-CoA C-acetyltransferase: AACT_0105; acetyl-CoA acyltransferase: fadI.

De novo purine biosynthesis, PRPP + glutamine => IMP (module M00048, complete in this genome):
1) 5-Phospho-alpha-D-ribose 1-diphosphate + L-Glutamine <=> 5-Phosphoribosylamine. 5-Phosphoribosylamine + Diphosphate + L-Glutamate <=> L-Glutamine + 5-Phospho-alpha-D-ribose 1-diphosphate + H2O (R01072, EC 2.4.2.14). Catalysed by amidophosphoribosyltransferase: purF (AACT_2708).
2) 5-Phosphoribosylamine <=> 5'-Phosphoribosylglycinamide. ATP + 5-Phosphoribosylamine + Glycine <=> ADP + Orthophosphate + 5'-Phosphoribosylglycinamide (R04144, EC 6.3.4.13). Catalysed by phosphoribosylamine---glycine ligase: purD (AACT_1562).
3) 5'-Phosphoribosylglycinamide <=> 5'-Phosphoribosyl-N-formylglycinamide. 10-Formyltetrahydrofolate + 5'-Phosphoribosylglycinamide <=> Tetrahydrofolate + 5'-Phosphoribosyl-N-formylglycinamide (R04325, EC 2.1.2.2). Catalysed by phosphoribosylglycinamide formyltransferase 1: purN (AACT_3029). Alternatively: Formate + ATP + 5'-Phosphoribosylglycinamide <=> ADP + Orthophosphate + 5'-Phosphoribosyl-N-formylglycinamide (R06974, EC 6.3.1.21). Catalysed by phosphoribosylglycinamide formyltransferase 2: purT (AACT_0169).
4) 5'-Phosphoribosyl-N-formylglycinamide <=> 2-(Formamido)-N1-(5'-phosphoribosyl)acetamidine. ATP + 5'-Phosphoribosyl-N-formylglycinamide + L-Glutamine + H2O <=> ADP + Orthophosphate + 2-(Formamido)-N1-(5'-phosphoribosyl)acetamidine + L-Glutamate (R04463, EC 6.3.5.3). Catalysed by phosphoribosylformylglycinamidine synthase subunit PurS: purS (AACT_2738); phosphoribosylformylglycinamidine synthase subunit PurQ / glutaminase: purQ (AACT_2737); phosphoribosylformylglycinamidine synthase subunit PurL: purL (AACT_2177).
5) 2-(Formamido)-N1-(5'-phosphoribosyl)acetamidine <=> Aminoimidazole ribotide. ATP + 2-(Formamido)-N1-(5'-phosphoribosyl)acetamidine <=> ADP + Orthophosphate + Aminoimidazole ribotide (R04208, EC 6.3.3.1). Catalysed by phosphoribosylformylglycinamidine cyclo-ligase: purM (AACT_0164).
6) Aminoimidazole ribotide <=> 5-Carboxyamino-1-(5-phospho-D-ribosyl)imidazole. ATP + Aminoimidazole ribotide + HCO3- <=> ADP + Orthophosphate + 5-Carboxyamino-1-(5-phospho-D-ribosyl)imidazole (R07404, EC 6.3.4.18). Catalysed by 5-(carboxyamino)imidazole ribonucleotide synthase: purK (AACT_0568).
7) 5-Carboxyamino-1-(5-phospho-D-ribosyl)imidazole <=> 1-(5-Phospho-D-ribosyl)-5-amino-4-imidazolecarboxylate (R07405, EC 5.4.99.18). Catalysed by 5-(carboxyamino)imidazole ribonucleotide mutase: purE (AACT_0569), purE2 (AACT_2471).
8) 1-(5-Phospho-D-ribosyl)-5-amino-4-imidazolecarboxylate <=> 1-(5'-Phosphoribosyl)-5-amino-4-(N-succinocarboxamide)-imidazole. ATP + 1-(5-Phospho-D-ribosyl)-5-amino-4-imidazolecarboxylate + L-Aspartate <=> ADP + Orthophosphate + 1-(5'-Phosphoribosyl)-5-amino-4-(N-succinocarboxamide)-imidazole (R04591, EC 6.3.2.6). Catalysed by phosphoribosylaminoimidazole-succinocarboxamide synthase: purC (AACT_2739).
9) 1-(5'-Phosphoribosyl)-5-amino-4-(N-succinocarboxamide)-imidazole <=> 1-(5'-Phosphoribosyl)-5-amino-4-imidazolecarboxamide. 1-(5'-Phosphoribosyl)-5-amino-4-(N-succinocarboxamide)-imidazole <=> Fumarate + 1-(5'-Phosphoribosyl)-5-amino-4-imidazolecarboxamide (R04559, EC 4.3.2.2). Catalysed by adenylosuccinate lyase: purB (AACT_0068).
10) 1-(5'-Phosphoribosyl)-5-amino-4-imidazolecarboxamide <=> 1-(5'-Phosphoribosyl)-5-formamido-4-imidazolecarboxamide. 10-Formyltetrahydrofolate + 1-(5'-Phosphoribosyl)-5-amino-4-imidazolecarboxamide <=> Tetrahydrofolate + 1-(5'-Phosphoribosyl)-5-formamido-4-imidazolecarboxamide (R04560, EC 2.1.2.3). Catalysed by phosphoribosylaminoimidazolecarboxamide formyltransferase / IMP cyclohydrolase: purH (AACT_2165).
11) 1-(5'-Phosphoribosyl)-5-formamido-4-imidazolecarboxamide <=> IMP. IMP + H2O <=> 1-(5'-Phosphoribosyl)-5-formamido-4-imidazolecarboxamide (R01127, EC 3.5.4.10). Catalysed by phosphoribosylaminoimidazolecarboxamide formyltransferase / IMP cyclohydrolase: purH.

Valine/isoleucine biosynthesis, pyruvate => valine / 2-oxobutanoate => isoleucine (module M00019, complete in this genome):
1) Pyruvate <=> (S)-2-Acetolactate. (S)-2-Acetolactate + CO2 <=> 2 Pyruvate (R00226, EC 2.2.1.6). Catalysed by acetolactate synthase I/II/III large subunit: ilvI (AACT_1580), als (AACT_2953); acetolactate synthase I/III small subunit: ilvH (AACT_1579).
2) (S)-2-Acetolactate <=> 3-Hydroxy-3-methyl-2-oxobutanoic acid (R05071, EC 1.1.1.86). Catalysed by ketol-acid reductoisomerase: ilvC (AACT_0415).
3) 3-Hydroxy-3-methyl-2-oxobutanoic acid => (R)-2,3-Dihydroxy-3-methylbutanoate. (R)-2,3-Dihydroxy-3-methylbutanoate + NADP+ <=> 3-Hydroxy-3-methyl-2-oxobutanoic acid + NADPH + H+ (R04440, EC 1.1.1.86). Catalysed by ketol-acid reductoisomerase: ilvC.
* Alternative to steps 2-3: (S)-2-Acetolactate => (R)-2,3-Dihydroxy-3-methylbutanoate. (R)-2,3-Dihydroxy-3-methylbutanoate + NADP+ <=> (S)-2-Acetolactate + NADPH + H+ (R04439, EC 1.1.1.86). Catalysed by ketol-acid reductoisomerase: ilvC.
4) (R)-2,3-Dihydroxy-3-methylbutanoate <=> 3-Methyl-2-oxobutanoic acid. (R)-2,3-Dihydroxy-3-methylbutanoate <=> 3-Methyl-2-oxobutanoic acid + H2O (R04441, EC 4.2.1.9). Catalysed by dihydroxy-acid dehydratase: ilvD (AACT_2780).
5) 3-Methyl-2-oxobutanoic acid <=> L-Valine. L-Valine + 2-Oxoglutarate <=> 3-Methyl-2-oxobutanoic acid + L-Glutamate (R01214, EC 2.6.1.42). Catalysed by branched-chain amino acid aminotransferase: ilvE (AACT_0186).
6) New starting compound: 2-Oxobutanoate <=> (S)-2-Aceto-2-hydroxybutanoate. Pyruvate + 2-Oxobutanoate <=> (S)-2-Aceto-2-hydroxybutanoate + CO2 (R08648, EC 2.2.1.6). Catalysed by acetolactate synthase I/II/III large subunit: ilvI, als; acetolactate synthase I/III small subunit: ilvH.
7) (S)-2-Aceto-2-hydroxybutanoate <=> (R)-3-Hydroxy-3-methyl-2-oxopentanoate (R05069, EC 1.1.1.86). Catalysed by ketol-acid reductoisomerase: ilvC.
8) (R)-3-Hydroxy-3-methyl-2-oxopentanoate => (R)-2,3-Dihydroxy-3-methylpentanoate. (R)-2,3-Dihydroxy-3-methylpentanoate + NADP+ <=> (R)-3-Hydroxy-3-methyl-2-oxopentanoate + NADPH + H+ (R05068, EC 1.1.1.86). Catalysed by ketol-acid reductoisomerase: ilvC.
9) (R)-2,3-Dihydroxy-3-methylpentanoate <=> (S)-3-Methyl-2-oxopentanoic acid. (R)-2,3-Dihydroxy-3-methylpentanoate <=> (S)-3-Methyl-2-oxopentanoic acid + H2O (R05070, EC 4.2.1.9). Catalysed by dihydroxy-acid dehydratase: ilvD.
10) (S)-3-Methyl-2-oxopentanoic acid <=> L-Isoleucine. L-Isoleucine + 2-Oxoglutarate <=> (S)-3-Methyl-2-oxopentanoic acid + L-Glutamate (R02199, EC 2.6.1.42). Catalysed by branched-chain amino acid aminotransferase: ilvE.

Heme biosynthesis, plants and bacteria, glutamate => heme (module M00121, complete in this genome):
1) L-Glutamate <=> L-Glutamyl-tRNA(Glu). tRNA(Glu) + L-Glutamate + ATP <=> L-Glutamyl-tRNA(Glu) + Diphosphate + AMP (R05578, EC 6.1.1.17). Catalysed by glutamyl-tRNA synthetase: gltX2 (AACT_0138), gltX1 (AACT_1536).
2) L-Glutamyl-tRNA(Glu) <=> (S)-4-Amino-5-oxopentanoate. L-Glutamyl-tRNA(Glu) + NADPH + H+ <=> (S)-4-Amino-5-oxopentanoate + tRNA(Glu) + NADP+ (R04109, EC 1.2.1.70). Catalysed by glutamyl-tRNA reductase: hemA (AACT_0624).
3) (S)-4-Amino-5-oxopentanoate <=> 5-Aminolevulinate. 5-Aminolevulinate <=> (S)-4-Amino-5-oxopentanoate (R02272, EC 5.4.3.8). Catalysed by glutamate-1-semialdehyde 2,1-aminomutase: hemL (AACT_1811).
4) 5-Aminolevulinate <=> Porphobilinogen. 2 5-Aminolevulinate <=> Porphobilinogen + 2 H2O (R00036, EC 4.2.1.24). Catalysed by porphobilinogen synthase: hemB (AACT_1505).
5) Porphobilinogen <=> Hydroxymethylbilane. 4 Porphobilinogen + H2O <=> Hydroxymethylbilane + 4 Ammonia (R00084, EC 2.5.1.61). Catalysed by hydroxymethylbilane synthase: hemC (AACT_0468).
6) Hydroxymethylbilane <=> Uroporphyrinogen III. Hydroxymethylbilane <=> Uroporphyrinogen III + H2O (R03165, EC 4.2.1.75). Catalysed by uroporphyrinogen-III synthase: hemD (AACT_1563).
7) Uroporphyrinogen III <=> Coproporphyrinogen III. Uroporphyrinogen III <=> Coproporphyrinogen III + 4 CO2 (R03197, EC 4.1.1.37). Catalysed by uroporphyrinogen decarboxylase: hemE (AACT_2352).
8) Coproporphyrinogen III <=> Protoporphyrinogen IX. Coproporphyrinogen III + Oxygen <=> Protoporphyrinogen IX + 2 CO2 + 2 H2O (R03220, EC 1.3.3.3). Catalysed by coproporphyrinogen III oxidase: hemF (AACT_1360). Alternatively: Coproporphyrinogen III + 2 S-Adenosyl-L-methionine <=> Protoporphyrinogen IX + 2 CO2 + 2 L-Methionine + 2 5'-Deoxyadenosine (R06895, EC 1.3.98.3). Catalysed by oxygen-independent coproporphyrinogen III oxidase: hemN2 (AACT_1498).
9) Protoporphyrinogen IX <=> Protoporphyrin. Protoporphyrinogen IX + 3 Acceptor <=> Protoporphyrin + 3 Reduced acceptor (R12605, EC 1.3.99.-). Catalysed by protoporphyrinogen IX oxidase: AACT_0128.
10) Protoporphyrin <=> Heme. Protoporphyrin + Fe2+ <=> Heme + 2 H+ (R00310, EC 4.98.1.1). Catalysed by protoporphyrin/coproporphyrin ferrochelatase: hemH1 (AACT_0789), hemH2 (AACT_1757).

Histidine biosynthesis, PRPP => histidine (module M00026, complete in this genome):
1) 5-Phospho-alpha-D-ribose 1-diphosphate <=> 1-(5-Phospho-D-ribosyl)-ATP. 1-(5-Phospho-D-ribosyl)-ATP + Diphosphate <=> ATP + 5-Phospho-alpha-D-ribose 1-diphosphate (R01071, EC 2.4.2.17). Catalysed by ATP phosphoribosyltransferase: hisG(S) (AACT_0517).
2) 1-(5-Phospho-D-ribosyl)-ATP <=> Phosphoribosyl-AMP. 1-(5-Phospho-D-ribosyl)-ATP + H2O <=> Phosphoribosyl-AMP + Diphosphate (R04035, EC 3.6.1.31). Catalysed by phosphoribosyl-AMP cyclohydrolase / phosphoribosyl-ATP pyrophosphohydrolase: hisIE (AACT_0183).
3) Phosphoribosyl-AMP <=> 5-(5-Phospho-D-ribosylaminoformimino)-1-(5-phosphoribosyl)-imidazole-4-carboxamide. Phosphoribosyl-AMP + H2O <=> 5-(5-Phospho-D-ribosylaminoformimino)-1-(5-phosphoribosyl)-imidazole-4-carboxamide (R04037, EC 3.5.4.19). Catalysed by phosphoribosyl-AMP cyclohydrolase / phosphoribosyl-ATP pyrophosphohydrolase: hisIE.
4) 5-(5-Phospho-D-ribosylaminoformimino)-1-(5-phosphoribosyl)-imidazole-4-carboxamide <=> N-(5'-Phospho-D-1'-ribulosylformimino)-5-amino-1-(5''-phospho-D-ribosyl)-4-imidazolecarboxamide (R04640, EC 5.3.1.16). Catalysed by phosphoribosylformimino-5-aminoimidazole carboxamide ribotide isomerase: hisA (AACT_0728).
5) N-(5'-Phospho-D-1'-ribulosylformimino)-5-amino-1-(5''-phospho-D-ribosyl)-4-imidazolecarboxamide <=> D-erythro-1-(Imidazol-4-yl)glycerol 3-phosphate. N-(5'-Phospho-D-1'-ribulosylformimino)-5-amino-1-(5''-phospho-D-ribosyl)-4-imidazolecarboxamide + L-Glutamine <=> D-erythro-1-(Imidazol-4-yl)glycerol 3-phosphate + 1-(5'-Phosphoribosyl)-5-amino-4-imidazolecarboxamide + L-Glutamate (R04558, EC 4.3.2.10). Catalysed by imidazole glycerol-phosphate synthase subunit HisF: hisF (AACT_0134); imidazole glycerol-phosphate synthase subunit HisH: hisH (AACT_0730).
6) D-erythro-1-(Imidazol-4-yl)glycerol 3-phosphate <=> 3-(Imidazol-4-yl)-2-oxopropyl phosphate. D-erythro-1-(Imidazol-4-yl)glycerol 3-phosphate <=> 3-(Imidazol-4-yl)-2-oxopropyl phosphate + H2O (R03457, EC 4.2.1.19). Catalysed by imidazoleglycerol-phosphate dehydratase: hisB (AACT_1330).
7) 3-(Imidazol-4-yl)-2-oxopropyl phosphate <=> L-Histidinol phosphate. L-Histidinol phosphate + 2-Oxoglutarate <=> 3-(Imidazol-4-yl)-2-oxopropyl phosphate + L-Glutamate (R03243, EC 2.6.1.9). Catalysed by histidinol-phosphate aminotransferase: hisC (AACT_2723).
8) L-Histidinol phosphate <=> L-Histidinol. L-Histidinol phosphate + H2O <=> L-Histidinol + Orthophosphate (R03013, EC 3.1.3.15). Catalysed by histidinol-phosphatase (PHP family): hisJ (AACT_2550).
9) L-Histidinol <=> L-Histidinal. L-Histidinol + NAD+ <=> L-Histidinal + NADH + H+ (R03012, EC 1.1.1.23). Catalysed by histidinol dehydrogenase: hisD (AACT_0621).
10) L-Histidinal <=> L-Histidine. L-Histidinal + H2O + NAD+ <=> L-Histidine + NADH + H+ (R01163, EC 1.1.1.23). Catalysed by histidinol dehydrogenase: hisD.

Lysine biosynthesis, succinyl-DAP pathway, aspartate => lysine (module M00016, complete in this genome):
1) L-Aspartate <=> 4-Phospho-L-aspartate. ATP + L-Aspartate <=> ADP + 4-Phospho-L-aspartate (R00480, EC 2.7.2.4). Catalysed by aspartate kinase: lysC (AACT_1544).
2) 4-Phospho-L-aspartate <=> L-Aspartate 4-semialdehyde. L-Aspartate 4-semialdehyde + Orthophosphate + NADP+ <=> 4-Phospho-L-aspartate + NADPH + H+ (R02291, EC 1.2.1.11). Catalysed by aspartate-semialdehyde dehydrogenase: asd (AACT_2354).
3) L-Aspartate 4-semialdehyde <=> (2S,4S)-4-Hydroxy-2,3,4,5-tetrahydrodipicolinate. L-Aspartate 4-semialdehyde + Pyruvate <=> (2S,4S)-4-Hydroxy-2,3,4,5-tetrahydrodipicolinate + H2O (R10147, EC 4.3.3.7). Catalysed by 4-hydroxy-tetrahydrodipicolinate synthase: dapA (AACT_1129).
4) (2S,4S)-4-Hydroxy-2,3,4,5-tetrahydrodipicolinate <=> 2,3,4,5-Tetrahydrodipicolinate. 2,3,4,5-Tetrahydrodipicolinate + NAD+ + H2O <=> (2S,4S)-4-Hydroxy-2,3,4,5-tetrahydrodipicolinate + NADH + H+ (R04198, EC 1.17.1.8). Catalysed by 4-hydroxy-tetrahydrodipicolinate reductase: dapB (AACT_2709). Alternatively: 2,3,4,5-Tetrahydrodipicolinate + NADP+ + H2O <=> (2S,4S)-4-Hydroxy-2,3,4,5-tetrahydrodipicolinate + NADPH + H+ (R04199, EC 1.17.1.8). Catalysed by 4-hydroxy-tetrahydrodipicolinate reductase: dapB.
5) 2,3,4,5-Tetrahydrodipicolinate <=> N-Succinyl-2-L-amino-6-oxoheptanedioate. Succinyl-CoA + 2,3,4,5-Tetrahydrodipicolinate + H2O <=> CoA + N-Succinyl-2-L-amino-6-oxoheptanedioate (R04365, EC 2.3.1.117). Catalysed by 2,3,4,5-tetrahydropyridine-2,6-dicarboxylate N-succinyltransferase: dapD (AACT_1825).
6) N-Succinyl-2-L-amino-6-oxoheptanedioate <=> N-Succinyl-LL-2,6-diaminoheptanedioate. N-Succinyl-LL-2,6-diaminoheptanedioate + 2-Oxoglutarate <=> N-Succinyl-2-L-amino-6-oxoheptanedioate + L-Glutamate (R04475, EC 2.6.1.17). Catalysed by acetylornithine/N-succinyldiaminopimelate aminotransferase: argD1 (AACT_0444), argD2 (AACT_2209).
7) N-Succinyl-LL-2,6-diaminoheptanedioate <=> LL-2,6-Diaminoheptanedioate. N-Succinyl-LL-2,6-diaminoheptanedioate + H2O <=> Succinate + LL-2,6-Diaminoheptanedioate (R02734, EC 3.5.1.18). Catalysed by succinyl-diaminopimelate desuccinylase: dapE (AACT_1742).
8) LL-2,6-Diaminoheptanedioate <=> meso-2,6-Diaminoheptanedioate (R02735, EC 5.1.1.7). Catalysed by diaminopimelate epimerase: dapF (AACT_0167).
9) meso-2,6-Diaminoheptanedioate <=> L-Lysine. meso-2,6-Diaminoheptanedioate <=> L-Lysine + CO2 (R00451, EC 4.1.1.20). Catalysed by diaminopimelate decarboxylase: lysA (AACT_2725).

Methionine biosynthesis, aspartate => homoserine => methionine (module M00017, complete in this genome):
1) L-Aspartate <=> 4-Phospho-L-aspartate. Reaction R00480 (lysC), as in step 1 of module M00016.
2) 4-Phospho-L-aspartate <=> L-Aspartate 4-semialdehyde. Reaction R02291 (asd), as in step 2 of module M00016.
3) L-Aspartate 4-semialdehyde <=> L-Homoserine. L-Homoserine + NAD+ <=> L-Aspartate 4-semialdehyde + NADH + H+ (R01773, EC 1.1.1.3). Catalysed by homoserine dehydrogenase: hom (AACT_0151). Alternatively: L-Homoserine + NADP+ <=> L-Aspartate 4-semialdehyde + NADPH + H+ (R01775, EC 1.1.1.3). Catalysed by homoserine dehydrogenase: hom.
4) L-Homoserine <=> O-Succinyl-L-homoserine. Succinyl-CoA + L-Homoserine <=> CoA + O-Succinyl-L-homoserine (R01777, EC 2.3.1.46). Catalysed by homoserine O-acetyltransferase/O-succinyltransferase: metX (AACT_1364).
5) O-Succinyl-L-homoserine <=> L-Cystathionine. O-Succinyl-L-homoserine + L-Cysteine <=> L-Cystathionine + Succinate (R03260, EC 2.5.1.48). Catalysed by cystathionine gamma-synthase: AACT_2251.
6) From the product of step 3: L-Homoserine <=> O-Phospho-L-homoserine. ATP + L-Homoserine <=> ADP + O-Phospho-L-homoserine (R01771, EC 2.7.1.39). Catalysed by homoserine kinase: thrB (AACT_2678).
7) O-Phospho-L-homoserine <=> L-Cystathionine. Reaction R13363. No gene is listed for this step.
8) L-Cystathionine <=> L-Homocysteine. L-Cystathionine + H2O <=> L-Homocysteine + Ammonia + Pyruvate (R01286, EC 4.4.1.13). Catalysed by cysteine-S-conjugate beta-lyase: metC (AACT_2250); cysteine-S-conjugate beta-lyase: AACT_0511.
9) L-Homocysteine <=> L-Methionine. 5-Methyltetrahydrofolate + L-Homocysteine <=> Tetrahydrofolate + L-Methionine (R00946, EC 2.1.1.13). Catalysed by 5-methyltetrahydrofolate--homocysteine methyltransferase: metH (AACT_0190).

Deoxyribonucleotide biosynthesis, ADP/GDP/CDP/UDP => dATP/dGTP/dCTP/dUTP (module M00053, complete in this genome):
1) ADP <=> dADP. dADP + Thioredoxin disulfide + H2O <=> Thioredoxin + ADP (R02017, EC 1.17.4.1). Catalysed by ribonucleoside-diphosphate reductase alpha chain: nrdA (AACT_0069); ribonucleoside-diphosphate reductase beta chain: nrdB (AACT_0070).
2) dADP <=> dATP. ATP + dADP <=> ADP + dATP (R01137, EC 2.7.4.6). Catalysed by nucleoside-diphosphate kinase: ndk (AACT_0457).
